# Cardiolipin Biosynthesis CL(18:1(9Z)/20:3(11Z,14Z,17Z)/20:3(11Z,14Z,17Z)/22:5(7Z,10Z,13Z,16Z,19Z)) (SMP0292902)

Organism: Mus musculus
Category: Metabolite Pathway / Metabolic

## Description
Cardiolipin (CL) is an important component of the inner mitochondrial membrane where it constitutes about 20% of the total lipid composition. It is essential for the optimal function of numerous enzymes that are involved in mitochondrial energy metabolism (Wikipedia). Cardiolipin biosynthesis occurs mainly in the mitochondria, but there also exists an alternative synthesis route for CDP-diacylglycerol that takes place in the endoplasmic reticulum. This second route may supplement this pathway. All membrane-localized enzymes are coloured dark green in the image. First, dihydroxyacetone phosphate (or glycerone phosphate) from glycolysis is used by the cytosolic enzyme glycerol-3-phosphate dehydrogenase [NAD(+)] to synthesize sn-glycerol 3-phosphate. Second, the mitochondrial outer membrane enzyme glycerol-3-phosphate acyltransferase esterifies an acyl-group to the sn-1 position of sn-glycerol 3-phosphate to form 1-acyl-sn-glycerol 3-phosphate (lysophosphatidic acid or LPA). Third, the enzyme 1-acyl-sn-glycerol-3-phosphate acyltransferase converts LPA into phosphatidic acid (PA or 1,2-diacyl-sn-glycerol 3-phosphate) by esterifying an acyl-group to the sn-2 position of the glycerol backbone. PA is then transferred to the inner mitochondrial membrane to continue cardiolipin synthesis. Fourth, magnesium-dependent phosphatidate cytidylyltransferase catalyzes the conversion of PA into CDP-diacylglycerol. Fifth, CDP-diacylglycerol--glycerol-3-phosphate 3-phosphatidyltransferase synthesizes phosphatidylglycerophosphate (PGP). Sixth, phosphatidylglycerophosphatase and protein-tyrosine phosphatase dephosphorylates PGP to form phosphatidylglycerol (PG). Last, cardiolipin synthase catalyzes the synthesis of cardiolipin by transferring a phosphatidyl group from a second CDP-diacylglycerol to PG. It requires a divalent metal cation cofactor.

## Reactions among these elements
1. Dihydroxyacetone phosphate + NADH => Glycerol 3-phosphate + NAD; enzyme: Glycerol-3-phosphate dehydrogenase [NAD(+)], cytoplasmic (Gpd1)
2. Oleoyl-CoA + Glycerol 3-phosphate => Coenzyme A + LysoPA(18:1(9Z)/0:0); enzyme: Glycerol-3-phosphate acyltransferase (Gpam), glycerol-3-phosphate acyltransferase

## Proteins
Glycerol-3-phosphate dehydrogenase [NAD(+)], cytoplasmic (Gpd1, P13707); Glycerol-3-phosphate dehydrogenase [NAD(+)], cytoplasmic (Gpd1, Q5DTS5); 1-Acyl-sn-glycerol-3-phosphate acyltransferase epsilon (Agpat5, Q9D1E8); 1-acyl-sn-glycerol-3-phosphate acyltransferase epsilon (Agpat5, Q8CGN6); Phosphatidate cytidylyltransferase 2 (Cds2, Q99L43); Phosphatidate cytidylyltransferase 2 (Cds2, Q6NSU1); CDP-diacylglycerol--glycerol-3-phosphate 3-phosphatidyltransferase, mitochondrial (Pgs1, Q8BHF7); CDP-diacylglycerol--glycerol-3-phosphate 3-phosphatidyltransferase, mitochondrial (Pgs1, Q8R4R7); Phosphatidylglycerophosphatase and protein-tyrosine phosphatase 1 (Ptpmt1, Q66GT5); Phosphatidylglycerophosphatase and protein-tyrosine phosphatase 1 (Ptpmt1, Q9D622); Glycerol-3-phosphate acyltransferase

## Genes in the diagram
Gpam

## Metabolites
Coenzyme A; Cytidine monophosphate; Cytidine triphosphate; Dihydroxyacetone phosphate; Eicosatrienoyl-CoA; Glycerol 3-phosphate; Hydrogen Ion; LysoPA(18:1(9Z)/0:0); NAD; NADH; Oleoyl-CoA; PG(16:0/16:0); Phosphate; Pyrophosphate; Water

## References
PMID 3027100, PMID 3755721, PMID 3015943, PMID 1721057, PMID 16682971, PMID 16141072